One subsystem of Path2Models BMID000000140246, a genome-scale metabolic model of Rhodopseudomonas palustris (strain BisA53): 21 reactions and 26 genes.
The model assigns no subsystems; reactions are grouped by the KEGG pathway of their KEGG reaction, so a group may be only a fragment of its pathway. Arrows are two-way because the pipeline did not curate directions.

reaction | equation | compartment | EC | gene rule | PMID
L-aspartate:oxygen oxidoreductase | H(+) + hydrogen peroxide + Iminoaspartate ⇌ dioxygen + L-aspartate(1-) | intracellular | 1.4.3.16 | RPE_4401 or MetaCyc_GHR9_4448_MONOMER | -
L-aspartate:NADP+ oxidoreductase (deaminating) | H(+) + H(+) + Iminoaspartate + NADPH ⇌ L-aspartate(1-) + NADP(+) | intracellular | 1.4.1.21 | RPE_4401 | -
L-aspartate:NAD+ oxidoreductase (deaminating) | H(+) + H(+) + NADH(2-) + Iminoaspartate ⇌ L-aspartate(1-) + NAD(+) | intracellular | 1.4.1.21 | RPE_4401 | -
deamido-NAD+:ammonia ligase (AMP-forming) | H(+) + diphosphate(3-) + AMP + NAD(+) ⇌ NH4(+) + ATP + deamido-NAD(2-) | intracellular | 6.3.1.5, 6.3.5.1 | RPE_0579 or RPE_1993 or MetaCyc_GHR9_586_MONOMER or MetaCyc_GHR9_2010_MONOMER | -
Deamino-NAD+ nucleotidohydrolase | H2O + deamido-NAD(2-) ⇌ 2 H(+) + AMP + nicotinate beta-D-ribonucleotide | intracellular | 3.6.1.22, 3.6.1.9 | RPE_4815 | -
Nicotinate-nucleotide:pyrophosphate phosphoribosyltransferase (carboxylating) | 2 H(+) + 5-phosphoribosyl diphosphate + quinolinate(2-) ⇌ diphosphate(3-) + CO(2) + nicotinate beta-D-ribonucleotide | intracellular | 2.4.2.19 | RPE_4402 or MetaCyc_GHR9_4412_MONOMER or MetaCyc_GHR9_4449_MONOMER | -
Nicotinate D-ribonucleotide phosphohydrolase | nicotinate beta-D-ribonucleotide + H2O ⇌ beta-D-ribosylnicotinate + phosphate | intracellular | 3.1.3.5 | RPE_1070 or RPE_2703 | -
ATP:nicotinamide-nucleotide adenylyltransferase | H(+) + nicotinate beta-D-ribonucleotide + ATP ⇌ diphosphate(3-) + deamido-NAD(2-) | intracellular | 2.7.7.1, 2.7.7.18 | RPE_0267 or MetaCyc_GHR9_270_MONOMER | -
Deamido-NAD+:L-glutamine amido-ligase (AMP-forming) | H2O + ATP + deamido-NAD(2-) + L-glutamine zwitterion ⇌ H(+) + diphosphate(3-) + AMP + NAD(+) + L-glutamate | intracellular | 6.3.1.5, 6.3.5.1 | RPE_0579 or RPE_1993 or MetaCyc_GHR9_2010_MONOMER | -
NAD+ phosphohydrolase | H2O + NAD(+) ⇌ 2 H(+) + AMP + beta-nicotinamide D-ribonucleotide | intracellular | 3.6.1.22, 3.6.1.9, 6.5.1.2 | RPE_4815 or MetaCyc_GHR9_1086_MONOMER | -
ATP:nicotinamide-nucleotide adenylyltransferase | H(+) + ATP + beta-nicotinamide D-ribonucleotide ⇌ diphosphate(3-) + NAD(+) | intracellular | 2.7.7.1, 2.7.7.18 | RPE_0267 | -
ATP:NAD+ 2'-phosphotransferase | H(+) + NADP(+) + ADP ⇌ ATP + NAD(+) | intracellular | 2.7.1.23 | RPE_2359 or RPE_4096 or RPE_4097 or RPE_4098 or MetaCyc_GHR9_2379_MONOMER | -
NADPH:NAD+ oxidoreductase | NADPH + NAD(+) ⇌ NADH(2-) + NADP(+) | intracellular | 1.6.1.1, 1.6.1.2 | RPE_4096 or RPE_4097 or RPE_4098 or RPE_2359 or MetaCyc_GHR9_4137_MONOMER or MetaCyc_GHR9_4138_MONOMER | -
NADP+ 2'-phosphohydrolase | H2O + NADP(+) ⇌ NAD(+) + phosphate | intracellular | 3.1.3.- | - | -
NAD nucleosidase, mitochondrial | H2O + NAD(+) ⇌ H(+) + nicotinamide + ADP-D-ribose | intracellular | 3.2.2.5, 3.2.2.6, 3.5.1.- | - | -
Nicotinamide amidohydrolase | H2O + nicotinamide ⇌ NH4(+) + nicotinate | intracellular | 3.5.1.19 | MetaCyc_GHR9_1237_MONOMER | -
Nicotinate D-ribonucleotide:diphosphate phosphoribosyltransferase | H(+) + nicotinate + 5-phosphoribosyl diphosphate ⇌ diphosphate(3-) + nicotinate beta-D-ribonucleotide | intracellular | 2.4.2.11 | - | -
Nicotinamide-D-ribonucleotide amidohydrolase | H2O + beta-nicotinamide D-ribonucleotide ⇌ NH4(+) + nicotinate beta-D-ribonucleotide | intracellular | 3.5.1.42 | MetaCyc_GHR9_2783_MONOMER | -
Nicotinamide D-ribonucleotide phosphoribohydrolase | H2O + beta-nicotinamide D-ribonucleotide ⇌ H(+) + nicotinamide + D-ribose 5-phosphate | intracellular | 3.2.2.14 | - | -
Nicotinamide ribonucleotide phosphohydrolase | H2O + beta-nicotinamide D-ribonucleotide ⇌ beta-nicotinamide D-riboside + phosphate | intracellular | 3.1.3.5 | RPE_1070 or RPE_2703 | -
glycerone phosphate:iminosuccinate alkyltransferase (cyclizing) | Iminoaspartate + glycerone phosphate ⇌ 2 H2O + quinolinate(2-) + phosphate | intracellular | 2.5.1.72 | RPE_4400 or MetaCyc_GHR9_4447_MONOMER | -

Subsystem: Nicotinate and nicotinamide metabolism